miBC2022_Adlercreutzia_murintestinalis_DSM112345-draft (thh32/MiMiC2): capsaicin biosynthesis
Organism: an organism or community that the file does not name
33 reactions and 1 gene.

- ATP + CoA + Butyrate => H+ + AMP + PPi + Butyryl-CoA in the cytosol. Butanoate:CoA ligase (AMP-forming) (EC 6.2.1.3), encoded by NODE_11_length_80567_cov_14.797304_58611_60128. KEGG R01176; MetaNetX MNXR106852.
- ATP + CoA + Palmitate => H+ + AMP + PPi + Palmitoyl-CoA in the cytosol. Palmitate:CoA ligase (AMP-forming) (EC 6.2.1.3), encoded by NODE_11_length_80567_cov_14.797304_58611_60128. KEGG R01280; MetaNetX MNXR99153.
- ATP + CoA + fa1 => AMP + PPi + fa1coa in the cytosol. FACOAL140(ISO) (EC 6.2.1.3), encoded by NODE_11_length_80567_cov_14.797304_58611_60128.
- ATP + CoA + fa4 => AMP + PPi + fa4coa in the cytosol. FACOAL150(anteiso) (EC 6.2.1.3), encoded by NODE_11_length_80567_cov_14.797304_58611_60128.
- ATP + CoA + fa3 => AMP + PPi + fa3coa in the cytosol. FACOAL150(ISO) (EC 6.2.1.3), encoded by NODE_11_length_80567_cov_14.797304_58611_60128.
- ATP + CoA + fa6 => AMP + PPi + fa6coa in the cytosol. FACOAL160(ISO) (EC 6.2.1.3), encoded by NODE_11_length_80567_cov_14.797304_58611_60128.
- ATP + CoA + fa12 => AMP + PPi + fa12coa in the cytosol. FACOAL170(anteiso) (EC 6.2.1.3), encoded by NODE_11_length_80567_cov_14.797304_58611_60128.
- ATP + CoA + fa11 => AMP + PPi + fa11coa in the cytosol. FACOAL170(ISO) (EC 6.2.1.3), encoded by NODE_11_length_80567_cov_14.797304_58611_60128.
- ATP + CoA + Myristic acid => H+ + AMP + PPi + Myristoyl-CoA in the cytosol. acyl-coenzyme A ligase (EC 6.2.1.3), encoded by NODE_11_length_80567_cov_14.797304_58611_60128.
- ATP [cytosol] + CoA [cytosol] + H+ [extracellular space] + Decanoate [extracellular space] => 2 H+ [cytosol] + AMP [cytosol] + PPi [cytosol] + Decanoyl-CoA [cytosol]. fatty-acid-CoA ligase (decanoate transport via vectoral Co-A coupling) (EC 6.2.1.3), encoded by NODE_11_length_80567_cov_14.797304_58611_60128.
- ATP [cytosol] + CoA [cytosol] + H+ [extracellular space] + ddca [extracellular space] => 2 H+ [cytosol] + AMP [cytosol] + PPi [cytosol] + Lauroyl-CoA [cytosol]. fatty-acid-CoA ligase (dodecanoate transport via vectoral Co-A coupling) (EC 6.2.1.3), encoded by NODE_11_length_80567_cov_14.797304_58611_60128.
- ATP [cytosol] + CoA [cytosol] + H+ [extracellular space] + Myristic acid [extracellular space] => 2 H+ [cytosol] + AMP [cytosol] + PPi [cytosol] + Myristoyl-CoA [cytosol]. fatty-acid-CoA ligase (tetradecanoate transport via vectoral Co-A coupling) (EC 6.2.1.3), encoded by NODE_11_length_80567_cov_14.797304_58611_60128.
- ATP [cytosol] + CoA [cytosol] + H+ [extracellular space] + tetradecenoate [extracellular space] => H+ [cytosol] + AMP [cytosol] + PPi [cytosol] + Tetradecenoyl-CoA [cytosol]. fatty-acid-CoA ligase (tetradecenoate transport via vectoral Co-A coupling) (EC 6.2.1.3), encoded by NODE_11_length_80567_cov_14.797304_58611_60128.
- ATP [cytosol] + CoA [cytosol] + H+ [extracellular space] + Palmitate [extracellular space] => 2 H+ [cytosol] + AMP [cytosol] + PPi [cytosol] + Palmitoyl-CoA [cytosol]. fatty-acid-CoA ligase (hexadecanoate transport via vectoral Co-A coupling) (EC 6.2.1.3), encoded by NODE_11_length_80567_cov_14.797304_58611_60128.
- ATP [cytosol] + CoA [cytosol] + H+ [extracellular space] + hexadecenoate [extracellular space] => H+ [cytosol] + AMP [cytosol] + PPi [cytosol] + Hexadecenoyl-CoA [cytosol]. fatty-acid-CoA ligase (hexadecenoate transport via vectoral Co-A coupling) (EC 6.2.1.3), encoded by NODE_11_length_80567_cov_14.797304_58611_60128.
- ATP [cytosol] + CoA [cytosol] + H+ [extracellular space] + ocdca [extracellular space] => 2 H+ [cytosol] + AMP [cytosol] + PPi [cytosol] + strcoa [cytosol]. fatty-acid-CoA ligase (octadecanoate transport via vectoral Co-A coupling) (EC 6.2.1.3), encoded by NODE_11_length_80567_cov_14.797304_58611_60128.
- ATP [cytosol] + CoA [cytosol] + H+ [extracellular space] + octadecenoate [extracellular space] => H+ [cytosol] + AMP [cytosol] + PPi [cytosol] + Octadecenoyl-CoA [cytosol]. fatty-acid-CoA ligase (octadecenoate transport via vectoral Co-A coupling) (EC 6.2.1.3), encoded by NODE_11_length_80567_cov_14.797304_58611_60128.
- ATP [cytosol] + CoA [cytosol] + H+ [extracellular space] + Hexanoate [extracellular space] => 2 H+ [cytosol] + AMP [cytosol] + PPi [cytosol] + Hexanoyl-CoA [cytosol]. fatty-acid-CoA ligase (hexanoate transport via vectoral Co-A coupling) (EC 6.2.1.3), encoded by NODE_11_length_80567_cov_14.797304_58611_60128.
- ATP [cytosol] + CoA [cytosol] + H+ [extracellular space] + octanoate [extracellular space] => 2 H+ [cytosol] + AMP [cytosol] + PPi [cytosol] + Octanoyl-CoA [cytosol]. fatty-acid-CoA ligase (octanoate transport via vectoral Co-A coupling) (EC 6.2.1.3), encoded by NODE_11_length_80567_cov_14.797304_58611_60128.
- ATP + CoA + octanoate => H+ + AMP + PPi + Octanoyl-CoA in the cytosol. octanoyl-CoA ligase (EC 6.2.1.3), encoded by NODE_11_length_80567_cov_14.797304_58611_60128. MetaNetX MNXR99205.
- ATP + CoA + octadecynoate => AMP + PPi + Octadecynoyl-CoA in the cytosol. fatty-acid--CoA ligase (octadecynoate) (EC 6.2.1.3), encoded by NODE_11_length_80567_cov_14.797304_58611_60128.
- ATP + CoA + ocdca => H+ + AMP + PPi + strcoa in the cytosol. acyl-coenzyme A ligase (EC 6.2.1.3), encoded by NODE_11_length_80567_cov_14.797304_58611_60128. MetaNetX MNXR99164.
- ATP + CoA + ddca => H+ + AMP + PPi + Lauroyl-CoA in the cytosol. acyl-coenzyme A ligase (EC 6.2.1.3), encoded by NODE_11_length_80567_cov_14.797304_58611_60128. MetaNetX MNXR120051.
- ATP + CoA + Decanoate => H+ + AMP + PPi + Decanoyl-CoA in the cytosol. fatty-acid--CoA ligase (decanoate), peroxisomal (EC 6.2.1.3), encoded by NODE_11_length_80567_cov_14.797304_58611_60128. MetaNetX MNXR118203.
- ATP + CoA + Fatty acid (Iso-C16:1) <=> H+ + AMP + PPi + Iso-C16:1 CoA in the cytosol. fatty-acid--CoA ligase (Iso-C16:1) (EC 6.2.1.3), encoded by NODE_11_length_80567_cov_14.797304_58611_60128.
- ATP + CoA + Fatty acid (Anteiso-C17:1) <=> H+ + AMP + PPi + Anteiso-C17:1 CoA in the cytosol. fatty-acid--CoA ligase (anteiso-C17:1) (EC 6.2.1.3), encoded by NODE_11_length_80567_cov_14.797304_58611_60128.
- ATP + CoA + Fatty acid (Iso-C17:1) <=> H+ + AMP + PPi + Iso-C17:1 CoA in the cytosol. fatty-acid--CoA ligase (Iso-C17:1) (EC 6.2.1.3), encoded by NODE_11_length_80567_cov_14.797304_58611_60128.
- ATP + CoA + fa1 => AMP + PPi + Iso-C14:0 CoA in the cytosol. fatty-acid--CoA ligase (Iso-C14:0) (EC 6.2.1.3), encoded by NODE_11_length_80567_cov_14.797304_58611_60128.
- ATP + CoA + fa4 => AMP + PPi + Anteiso-C15:0 CoA in the cytosol. fatty-acid--CoA ligase (anteiso-C15:0) (EC 6.2.1.3), encoded by NODE_11_length_80567_cov_14.797304_58611_60128.
- ATP + CoA + fa3 => AMP + PPi + Iso-C15:0 CoA in the cytosol. fatty-acid--CoA ligase (Iso-C15:0) (EC 6.2.1.3), encoded by NODE_11_length_80567_cov_14.797304_58611_60128.
- ATP + CoA + fa6 => AMP + PPi + Iso-C16:0 CoA in the cytosol. fatty-acid--CoA ligase (Iso-C16:0) (EC 6.2.1.3), encoded by NODE_11_length_80567_cov_14.797304_58611_60128.
- ATP + CoA + fa11 => AMP + PPi + Iso-C17:0 CoA in the cytosol. fatty-acid--CoA ligase (Iso-C17:0) (EC 6.2.1.3), encoded by NODE_11_length_80567_cov_14.797304_58611_60128.
- ATP + CoA + Oleate => H+ + AMP + PPi + cis-octadec-9-enoyl-coa in the cytosol. acyl coa transferase (c18:1(c9)) (EC 6.2.1.3), encoded by NODE_11_length_80567_cov_14.797304_58611_60128. MetaNetX MNXR122919.